203.100 (emmamglass/PATHGENN): Reactions with no subsystem
Organism: Campylobacter rectus
82 reactions and 95 genes.
The model names genes by KEGG entries, such as lagg:B0E33_10030. These are probably homologs, not this organism's own genes.

- Monocarboxylic acid amide + H2O <=> Carboxylic acid + NH3 in the cytosol. Monocarboxylic acid amide amidohydrolase (EC 3.5.1.4), encoded by lagg:B0E33_10030.
- NADP + H2S + 3 H2O <=> NADPH + Sulfite + 5 H+ in the cytosol. Hydrogen Sulfide Nadp Oxidoreductase, encoded by ccoc:CCON33237_1784 or ccv:CCV52592_2094 or paut:Pdca_51940.
- H2S2O3 + O-Acetyl-L-serine + trdrd <=> Acetate + L-Cysteine + H+ + Sulfite + trdox in the cytosol. O3-Acetyl-L-serine acetate-lyase (adding hydrogen sulfide) (EC 2.5.1.47, 2.5.1.49), encoded by crx:CRECT_0772 or crx:CRECT_1006.
- 0.5 L-Alanine + 0.25 L-Arginine + 0.5 L-Asparagine + 0.5 L-Aspartate + 0.05 L-Cysteine + 0.25 L-Glutamine + 0.5 L-Glutamate + 0.5 Glycine + 0.05 L-Histidine + 0.5 L-Isoleucine + 0.5 L-Leucine + 0.5 L-Lysine + 0.25 L-Methionine + 0.5 L-Phenylalanine + 0.25 L-Proline + 0.5 L-Serine + 0.5 L-Threonine + 0.05 L-Tryptophan + 0.25 L-Tyrosine + 0.5 L-Valine + H2O + 20 ATP => Protein biosynthesis + 20 ADP + 20 Phosphate in the cytosol. Protein biosynthesis, no gene assigned.
- 0.4 Protein biosynthesis + 0.15 RNA transcription + 0.05 DNA replication + 0.05 Lipid + 0.2 Cofactor Pool + 20 H2O + 20 ATP => Biomass + 20 ADP + 20 Phosphate in the cytosol. Biomass Reaction, no gene assigned.
- Deoxycholoyl-CoA + H2O => CoA + Deoxycholate + H+ in the cytosol. deoxycholoyl-CoA hydrolase (EC 3.1.2.26), encoded by ag:ACF20987.
- 2 GTP <=> 2 PPi + 2 H+ + cdiGMP in the cytosol. Pled (EC 2.7.7.65), encoded by asoc:CB4_03438 or gtl:EP073_00665 or marn:LN42_03890 or amyt:AMYT_0573 or nam:NAMH_1049 or mpy:Mpsy_1340 or crs:FQB35_11175 or din:Selin_0942 or taf:THA_710 or mzi:HWN40_06070 or tfr:BR63_17360 or caby:Cabys_1654 or cni:Calni_1280 or geb:GM18_1190 or saf:SULAZ_0140 or mpur:MARPU_11275 or pep:AQ505_20000 or paco:AACT_2886 or dap:Dacet_1843 or dwd:DSCW_56680 or dsa:Desal_3500 or ccro:CMC5_062170 or dcb:C3Y92_03050 or cpaf:C6V80_04745 or kst:KSMBR1_1896 or amar:AMRN_1327 or hya:HY04AAS1_0207 or pprf:DPRO_2606.
- cdiGMP + H2O <=> 5'-Phosphoguanylyl(3'->5')guanosine + H+ in the cytosol. Phosphodiesterase (Misleading) (EC 3.1.4.52), encoded by cko:CKO_00437 or zdf:AN401_00140 or alr:DS731_17165 or amal:I607_15875 or sks:FCN78_13890.
- N-Acetylmuramoyl-Ala + H2O <=> N-Acetyl-D-muramoate + L-Alanine in the cytosol. N-Acetylmuramoyl-Ala amidohydrolase (EC 3.5.1.28), encoded by crx:CRECT_1597 or bmyo:BG05_5733.
- Succinyl-CoA + CO2 + H+ + Reducedferredoxin <=> CoA + 2-Oxoglutarate + Oxidizedferredoxin in the cytosol. 2-oxoglutarate synthase (EC 1.2.7.3), encoded by crx:CRECT_1214 or crx:CRECT_1213 or crx:CRECT_1215 or crx:CRECT_1212.
- 2 H+ + 2 Reducedferredoxin <=> H2 + 2 Oxidizedferredoxin in the cytosol. (FeFe)-hydrogenase (EC 1.12.7.2, 1.12.99.-), encoded by crx:CRECT_1406 or crx:CRECT_1405.
- 10 H+ + 5 2-C-methyl-D-erythritol2-4-cyclodiphosphate + 2 Reducedferredoxin <=> 5 H2O + 5 1-Hydroxy-2-methyl-2-butenyl 4-diphosphate + 2 Oxidizedferredoxin in the cytosol. E 4 Hydroxy 3 Methylbut 2 En 1 Yl Diphosphate Oxidized Ferredoxin Oxidoreductase Hydrating, no gene assigned.
- 40 H2O + 40 ATP + N2 + 12 Reduced-ferredoxins <=> 40 ADP + 40 Phosphate + 2 NH3 + 26 H+ + 3 H2 + 12 Oxidized-ferredoxins in the cytosol. rxn41598_c (EC 1.18.6.2), no gene assigned.
- H2O + Adenosine 3-5-bisphosphate => Phosphate + AMP in the cytosol. 3'(2'),5'-BISPHOSPHATE-NUCLEOTIDASE-RXN (EC 3.1.3.7), encoded by crx:CRECT_0219 or fjo:Fjoh_2370 or dal:Dalk_2742.
- ATP + N-Acetyl-beta-D-glucosamine <=> 2-acetamido-2-deoxy-1-O-phosphonato-alpha-D-glucopyranose + ADP + H+ in the cytosol. ATP:N-acetyl-D-glucosamine 1-phosphotransferase (EC 2.7.1.162), encoded by niy:FQ775_03470.
- tRNA uridine + C15812 + ATP <=> tRNA containing s2U + C15811 + PPi + AMP in the cytosol. [enzyme]-S-sulfanylcysteine:tRNA-uridine sulfurtransferase(ATP-hydrolysing) (EC 2.8.1.4), encoded by crx:CRECT_2194 or crx:CRECT_0263 or rub:GBA63_09860.
- ATP + Adenylylselenate <=> 3'-Phosphoadenylylselenate + ADP + H+ in the cytosol. ATP:adenylylsulfate 3'-phosphotransferase (EC 2.7.1.25), encoded by bra:BRADO1063 or ksc:CD178_02331 or pmob:HG718_01310 or taz:TREAZ_1731 or boi:BLM15_06860.
- Citrate <=> Isocitrate in the cytosol. Aconitate Hydratase, Glyoxysome (EC 4.2.1.3), encoded by crx:CRECT_1257.
- tRNA containing cnm5s2U + H2O + O2 <=> tRNA containing 5-aminomethyl-2-thiouridine + H2O2 + Glyoxalate in the cytosol. tRNA containing 5-carboxymethylaminomethyl-2-thiouridine:oxygenoxidoreductase (EC 1.5.3.-), encoded by crx:CRECT_1596.
- tRNA containing 5-aminomethyl-2-thiouridine + S-Adenosyl-L-methionine <=> tRNA containing 5-methylaminomethyl-2-thiouridylate + S-Adenosyl-homocysteine + H+ in the cytosol. S-adenosyl-L-methionine:tRNA 5-methylaminomethyl-2-thiouridinemethyltransferase (EC 2.1.1.61), encoded by crx:CRECT_1596.
- Cobalt-precorrin 6B + 2 S-Adenosyl-L-methionine <=> Cobalt-precorrin 8 + CO2 + 2 S-Adenosyl-homocysteine + H+ in the cytosol. precorrin-6Y C5,15-methyltransferase (decarboxylating) (EC 2.1.1.132), encoded by mbn:Mboo_1230.
- tRNA with a 3' cytidine + CTP <=> tRNA with a 3' CC + PPi + H+ in the cytosol. CTP:tRNA cytidylyltransferase (EC 2.7.7.72), encoded by cst:CLOST_0552 or crx:CRECT_1090.
- tRNA with a 3' CC + ATP <=> tRNA with a 3' CCA end + PPi + H+ in the cytosol. ATP:tRNA adenylyltransferase (EC 2.7.7.72), encoded by cst:CLOST_0552 or crx:CRECT_1090.
- dTDPglucose <=> dTDP-galactose in the cytosol. dTDPglucose 4-epimerase (EC 5.1.3.2), encoded by mbur:EQU24_06740 or crx:CRECT_1685.
- 2-Dehydro-D-galactonate + NADP <=> 2,5-diketo-D-gluconate + NADPH + H+ in the cytosol. 2-dehydro-L-idonate:NADP+ 5-oxidoreductase (EC 1.1.1.274), encoded by cavi:CAV_1677 or dpi:BN4_11130.
- Vitamin K + NADH + H+ <=> Reduced Vitamin K + NAD in the cytosol. NADH:(quinone-acceptor) oxidoreductase (EC 1.6.5.2), encoded by cvi:CV_0290 or rsh:Rsph17029_3750.
- Base Q + tRNA guanine <=> tRNA queuine + Guanine in the cytosol. tRNA-guanine:queuine tRNA-ribosyltransferase (EC 2.4.2.29), encoded by psf:PSE_3210 or crx:CRECT_1246.
- H+ + 5 PRPP + 3 Quinolinate => 13 CO + 6 PPi + 3 Nicotinate ribonucleotide in the cytosol. Nicotinate Nucleotide Pyrophosphate Phosphoribosyltransferase Carboxylating, encoded by hbu:Hbut_0679.
- 2-Oxobutyrate + 2-Hydroxyethyl-ThPP <=> TPP + 2-Aceto-2-hydroxybutanoate in the cytosol. (S)-2-Aceto-2-hydroxybutanoate pyruvate-lyase (carboxylating) (EC 2.2.1.6), encoded by crx:CRECT_1155 or crx:CRECT_1154.
- 2-Hydroxyethyl-ThPP + Pyruvate <=> TPP + (2S)-2-hydroxy-2-methyl-3-oxobutanoate in the cytosol. (S)-2-Acetolactate pyruvate-lyase (carboxylating) (EC 2.2.1.6), encoded by crx:CRECT_1155 or crx:CRECT_1154.
- Pyruvate + 2-Hydroxyethyl-ThPP <=> TPP + ALCTT in the cytosol. 2-Acetolactate pyruvate-lyase (carboxylating) (EC 2.2.1.6), encoded by crx:CRECT_1155 or crx:CRECT_1154.
- H2O + NAD + UDP-glucose => UDPglucuronate + NADH + 4 H+ in the cytosol. Udp Glucose Nad 6 Oxidoreductase, encoded by crx:CRECT_1684.
- 2-Propyn-1-al + H2O + NAD <=> Propynoate + NADH + 2 H+ in the cytosol. 2-Propyn-1-al:NAD+ oxidoreductase (EC 1.2.1.3), encoded by crx:CRECT_2215.
- 3alpha,7alpha-Dihydroxy-5beta-cholestan-26-al + H2O + NAD <=> 3alpha,7alpha-Dihydroxy-5beta-cholestanate + NADH + 2 H+ in the cytosol. 3alpha,7alpha-Dihydroxy-5beta-cholestan-26-al:NAD+ oxidoreductase (EC 1.2.1.3), encoded by crx:CRECT_2215.
- Acyl-[acyl-carrier protein] + NADP <=> trans-2,3-Dehydroacyl-[acyl-carrier protein] + NADPH + H+ in the cytosol. 1.3.1.10-RXN (EC 1.3.1.104, 1.3.1.39), encoded by crx:CRECT_1755.
- (2Z,6Z,10Z,14Z,18Z,22Z,26Z,30Z,34E,38E)-3,7,11,15,19,23,27,31,35,39,43-undecamethyltetratetraconta-2,6,10,14,18,22,26,30,34,38,42-undecaen-1-yl phosphate + UDP-glucose <=> alpha-D-Glucopyranosyl-diphospho-ditrans,octacis-undecaprenol + UMP in the cytosol. UDP-glucose:ditrans,octacis-undecaprenyl-phosphate glucose phosphotransferase (EC 2.7.8.31), encoded by bic:LMTR13_09660 or hni:W911_04430.
- NAD + 4-(Phosphonooxy)-threonine => NADH + CO2 + 3-Amino-2-oxopropyl phosphate in the cytosol. 4-(phosphonooxy)threonine:NAD oxidoreductase (EC 1.1.1.262), encoded by rhj:HZY79_12550.
- Lipoamide + H+ + 3-Methyl-2-oxobutanoate => S-(2-Methylpropionyl)-dihydrolipoamide + CO2 in the cytosol. 3-Methyl-2-Oxobutanoate:Lipoamide Oxidoreductase(Decarboxylating And Acceptor-2-Methylpropanoylating) (EC 1.2.4.4), encoded by nba:CUN60_05185.
- 2-Oxo-3-methylvalerate + H+ + Lipoamide <=> S-(2-Methylbutanoyl)-dihydrolipoamide + CO2 in the cytosol. 2-oxoisovalerate dehydrogenase, putative / 3-methyl-2-oxobutanoate dehydrogenase, putative / branched-chain alpha-keto acid dehydrogenase E1 alpha subunit, putative (EC 1.2.4.4), encoded by nba:CUN60_05185.
- H2O + 2 NAD + L-Histidinol <=> 2 NADH + 3 H+ + L-Histidine in the cytosol. Histidinol dehydrogenase (EC 1.1.1.23), encoded by tpi:TREPR_3204 or crx:CRECT_0942.
- H2O + ATP + Selenomethionine <=> Se-Adenosylselenomethionine + Phosphate + PPi + H+ in the cytosol. Atp:L-Selenomethione S-Adenosyltransferase (EC 2.5.1.6), encoded by crx:CRECT_0755.
- Plastoquinol-9 + 2 Oxidized plastocyanin <=> Plastoquinone A + 2 Reduced plastocyanin + 2 H+ in the cytosol. Plastoquinol:oxidized-plastocyanin oxidoreductase (EC 1.10.9.1), encoded by gme:Gmet_1922.
- Plastoquinol-1 + 2 Oxidized plastocyanin <=> Plastoquinone-1 + 2 H+ + 2 Reduced plastocyanin in the cytosol. Plastoquinol:oxidized-plastocyanin oxidoreductase (EC 1.10.9.1), encoded by gme:Gmet_1922.
- 37 1-4-Dihydroxy-2-naphthoate + 14 Farnesylfarnesylgeraniol <=> 27 CO2 + 14 PPi + 135 H+ + 47 2dmmq7 in the cytosol. R05617_c, encoded by cgra:CGRAC_2063.
- 5-10-Methylenetetrahydrofolate + FADH2 <=> FAD + 5-Methyltetrahydrofolate in the cytosol. Methylenetetrahydrofolate Reductase 1 (Mthfr1) (EC 1.5.1.20, 1.7.99.5), no gene assigned.
- H2O + 5-Methyltetrahydrofolate => 4 H+ + 10-Formyltetrahydrofolate in the cytosol. Methenyltetrahydrofolate cyclohydrolase (EC 3.5.4.9), no gene assigned.
- dATP + 0.5 dCTP + TTP + 0.5 dGTP + 4 ATP + H2O => DNA replication + 4 ADP + 4 Phosphate + PPi in the cytosol. DNA replication, no gene assigned.
- ProtoporphyrinogenIX <=> 6 H+ + Protoporphyrin in the cytosol. protoporphyrinogen oxidase anaerobic, no gene assigned.
- 3 Fumarate + ProtoporphyrinogenIX <=> 3 Succinate + Protoporphyrin in the cytosol. protoporphyrinogen oxidase (anaerobic) (EC 1.3.3.4), no gene assigned.
- 0.5 CTP + 0.5 UTP + 2 ATP + 0.5 GTP + H2O => RNA transcription + 2 ADP + 2 Phosphate + PPi in the cytosol. RNA transcription, no gene assigned.
- 1,2-Diacyl-sn-glycerol ditetradecanoyl + ATP <=> 1,2-ditetradecanoyl-sn-glycerol 3-phosphate + ADP in the cytosol. diacylglycerol kinase (n-C14:0) (EC 2.7.1.107), no gene assigned.
- 1-tetradecanoyl-sn-glycerol 3-phosphate + H+ + Myristoyl-ACP <=> 1,2-ditetradecanoyl-sn-glycerol 3-phosphate + ACP in the cytosol. 1-tetradecanoyl-sn-glycerol 3-phosphate O-acyltransferase (n-C14:0) (EC 2.3.1.51), no gene assigned.
- Glycerol-3-phosphate + Myristoyl-ACP <=> ACP + 1-tetradecanoyl-sn-glycerol 3-phosphate in the cytosol. glycerol-3-phosphate acyltransferase (C14:0) (EC 2.3.1.15), no gene assigned.
- CDP-1,2-ditetradecanoylglycerol + H2O <=> CMP + H+ + 1,2-ditetradecanoyl-sn-glycerol 3-phosphate in the cytosol. CDP-Diacylglycerol pyrophostatase (n-C14:0) (EC 3.6.1.26), no gene assigned.
- 1,2-Diacyl-sn-glycerol dihexadecanoyl + UDP-glucose <=> UDP + Monoglucosyl-1,2 dipalmitoylglycerol in the cytosol. palmitoyl-UDP-glucosyltransferase (monoglucosyl), no gene assigned.
- Monoglucosyl-1,2 dipalmitoylglycerol + UDP-glucose <=> Diglucosyl-1,2 dipalmitoylglycerol + UDP in the cytosol. palmitoyl-UDP-glucosyltransferase (diglucosyl), no gene assigned.
- 0.005 Phosphatidylglycerophosphate ditetradecanoyl + 0.005 Phosphatidylglycerophosphate dihexadecanoyl + 0.005 Phosphatidylglycerol dioctadecanoyl + 0.005 Diglucosyl-1,2 dipalmitoylglycerol + 0.005 Diglucosyl-1,2 dimyristoylglycerol + 0.005 Monoglucosyl-1,2 dipalmitoylglycerol + 0.005 Monoglucosyl-1,2 dimyristoylglycerol => Lipid in the cytosol. Lipid composition, no gene assigned.
- CDP-1,2-dioctadecanoylglycerol + H2O <=> 1,2-dioctadecanoyl-sn-glycerol 3-phosphate + CMP + H+ in the cytosol. CDP-Diacylglycerol pyrophostatase (n-C18:0) (EC 3.6.1.26), no gene assigned.
- H2O + 1,2-dioctadecanoyl-sn-glycerol 3-phosphate <=> 2 H+ + ocdca + 1-octadecanoyl-sn-glycerol 3-phosphate in the cytosol. Phospholipase A2 (phosphatidate, n-C18:0) (periplasm) (EC 3.1.1.4), no gene assigned.
- 1-octadecanoyl-sn-glycerol 3-phosphate + H2O <=> ocdca + H+ + Glycerol-3-phosphate in the cytosol. Lysophospholipase L1 (2-acylglycerophosphotidate, n-C18:0) (periplasm) (EC 3.1.1.5), no gene assigned.
- CDP-1,2-dihexadecanoylglycerol + Glycerol-3-phosphate <=> Phosphatidylglycerophosphate dihexadecanoyl + CMP in the cytosol. Phosphatidylglycerol synthase (n-C16:0) (EC 2.7.8.5), no gene assigned.
- Glycerol-3-phosphate + CDP-1,2-dioctadecanoylglycerol <=> CMP + Phosphatidylglycerophosphate dioctadecanoyl in the cytosol. Phosphatidylglycerol synthase (n-C18:0) (EC 2.7.8.5), no gene assigned.
- Phosphatidylglycerophosphate dioctadecanoyl + H2O <=> Phosphatidylglycerol dioctadecanoyl + Phosphate + H+ in the cytosol. phosphatidylglycerol phosphate phosphatase (n-C18:0) (EC 3.1.3.27), no gene assigned.
- 2-hexadecanoyl-sn-glycerol 3-phosphate + H2O <=> 2 H+ + Glycerol-3-phosphate + Palmitate in the cytosol. Lysophospholipase L2 (2-acylglycerophosphotidate, n-C16:0) (EC 3.1.1.5), no gene assigned.
- Glycerol-3-phosphate + CDP-1,2-ditetradecanoylglycerol <=> CMP + Phosphatidylglycerophosphate ditetradecanoyl in the cytosol. Phosphatidylglycerol synthase (n-C14:0) (EC 2.7.8.5), no gene assigned.
- H2O + 1,2-dihexadecanoyl-sn-glycerol 3-phosphate <=> H+ + Palmitate + 2-hexadecanoyl-sn-glycerol 3-phosphate in the cytosol. Phospholipase A1 (phosphatidate, n-C16:0) (periplasm) (EC 3.1.1.32), no gene assigned.
- ATP + 1,2-Diacyl-sn-glycerol dihexadecanoyl <=> 1,2-dihexadecanoyl-sn-glycerol 3-phosphate + ADP in the cytosol. diacylglycerol kinase (n-C16:0) (EC 2.7.1.107), no gene assigned.
- CDP-1,2-dihexadecanoylglycerol + H2O <=> CMP + H+ + 1,2-dihexadecanoyl-sn-glycerol 3-phosphate in the cytosol. CDP-Diacylglycerol pyrophostatase (n-C16:0) (EC 3.6.1.26), no gene assigned.
- L-Glutamine + Chorismate => Pyruvate + L-Glutamate + H+ + ABEE in the cytosol. para-aminobenzoate synthetase component II, no gene assigned.
- 0.005 Pyridoxol + 0.005 Mn2+ + 0.005 Mg + 0.005 Na+ + 0.005 K+ + 0.005 Cl- + 0.005 BIOT + 0.005 PAN + 0.005 Folate + 0.005 Nicotinamide + 0.005 ABEE + 0.005 Riboflavin + 0.005 Thiamin + 0.005 Co2+ + 0.005 Ca2+ + 0.005 Fe2+ + 0.005 Acetyl-CoA + 0.0005 CoA + 0.0005 FAD + 0.005 NAD + 0.005 NADH + 0.005 NADP + 0.005 NADPH + 0.005 ATP + 0.005 ADP + 0.5 Phosphate + 0.005 PPi + 0.005 GTP + 0.005 GDP => Cofactor Pool in the cytosol. Cofactor Pool, no gene assigned.
- UDP-glucose + 1,2-Diacyl-sn-glycerol ditetradecanoyl <=> UDP + Monoglucosyl-1,2 dimyristoylglycerol in the cytosol. myristoyl-UDP-glucosyltransferase (monoglucosyl), no gene assigned.
- Monoglucosyl-1,2 dimyristoylglycerol + UDP-glucose <=> Diglucosyl-1,2 dimyristoylglycerol + UDP in the cytosol. myristoyl-UDP-glucosyltransferase (diglucosyl), no gene assigned.
- 3 H2O + 3 NADPH + Selenide <=> 3 NADP + 10 H+ + Selenite in the cytosol. Hydrogen selenide:NADP+ oxidoreductase (EC 1.8.1.2), no gene assigned.
- H2O [extracellular] + ATP [cytosol] + 2 K+ [extracellular] + 3 Na+ [extracellular] <=> ADP [cytosol] + Phosphate [cytosol] + H+ [cytosol] + 2 K+ [cytosol] + 3 Na+ [cytosol]. Sodium Pump (EC 3.6.3.9, 7.2.2.l), no gene assigned.
- ATP + NH3 + L-Aspartate => L-Asparagine + ADP + Phosphate + H+ in the cytosol. L-Aspartate:ammonia ligase (ADP-forming) (EC 6.3.1.4), no gene assigned.
- Carboxybiotin-carboxyl-carrier protein + Acetyl-CoA <=> Holo-[carboxylase] + Malonyl-CoA in the cytosol. Acetyl-Coa Carboxylase (Biotin-Dependent) (EC 6.4.1.2), encoded by crx:CRECT_1794 or crx:CRECT_1973.
- 14 NADPH + Acetyl-CoA + 20 H+ + 7 Malonyl-CoA => 6 H2O + 14 NADP + 8 CoA + 7 CO2 + Palmitate in the cytosol. B-Ketoacyl Synthetase (Palmitate, N-C16:0), no gene assigned.
- 16 NADPH + Acetyl-CoA + 23 H+ + 8 Malonyl-CoA => 7 H2O + 16 NADP + 9 CoA + 8 CO2 + ocdca in the cytosol. B-Ketoacyl Synthetase (Octadecanoate), no gene assigned.
- ATP + H2CO3 + Holo-[carboxylase] <=> ADP + Phosphate + H+ + Carboxybiotin-carboxyl-carrier protein in the cytosol. biotin carboxylase (EC 6.3.4.14), encoded by crx:CRECT_0245.
- Nitrite + 2 Cytochrome c3+ + H2O <=> 2 Cytochrome c2+ + Nitrate + 3 H+ in the cytosol. Nitrite:(acceptor) oxidoreductase (EC 1.7.99.4), encoded by crx:CRECT_0633.
- O2 + 4 H+ + 4 Cytochrome c2+ <=> 2 H2O + 4 Cytochrome c3+ in the cytosol. Cytochrome C Oxidase (EC 1.7.2.1, 1.9.3.1), encoded by woc:BA177_15550 or hhy:Halhy_4875 or oct:FTO60_14680.
- 3 O2 + 12 H+ + 4 Cytochrome c2+ <=> 6 H2O + 4 Cytochrome c3+ in the cytosol. Ferrocytochrome C Oxygen Oxidoreductase, no gene assigned.

Genes: lagg:B0E33_10030, ccoc:CCON33237_1784, ccv:CCV52592_2094, paut:Pdca_51940, ag:ACF20987, cko:CKO_00437, zdf:AN401_00140, alr:DS731_17165, amal:I607_15875, sks:FCN78_13890, crx:CRECT_1794, crx:CRECT_1973, asoc:CB4_03438, gtl:EP073_00665, marn:LN42_03890, amyt:AMYT_0573, nam:NAMH_1049, mpy:Mpsy_1340, crs:FQB35_11175, din:Selin_0942, taf:THA_710, mzi:HWN40_06070, tfr:BR63_17360, caby:Cabys_1654, cni:Calni_1280, geb:GM18_1190, saf:SULAZ_0140, mpur:MARPU_11275, pep:AQ505_20000, paco:AACT_2886, dap:Dacet_1843, dwd:DSCW_56680, dsa:Desal_3500, ccro:CMC5_062170, dcb:C3Y92_03050, cpaf:C6V80_04745, kst:KSMBR1_1896, amar:AMRN_1327, hya:HY04AAS1_0207, pprf:DPRO_2606, crx:CRECT_0245, crx:CRECT_1597, bmyo:BG05_5733, crx:CRECT_1214, crx:CRECT_1213, crx:CRECT_1215, crx:CRECT_1212, crx:CRECT_0219, fjo:Fjoh_2370, dal:Dalk_2742, niy:FQ775_03470, crx:CRECT_0772, crx:CRECT_1006, crx:CRECT_2194, crx:CRECT_0263, rub:GBA63_09860, bra:BRADO1063, ksc:CD178_02331, pmob:HG718_01310, taz:TREAZ_1731, boi:BLM15_06860, crx:CRECT_0633, crx:CRECT_1257, crx:CRECT_1596, cst:CLOST_0552, crx:CRECT_1090, mbur:EQU24_06740, crx:CRECT_1685, cavi:CAV_1677, dpi:BN4_11130, cvi:CV_0290, rsh:Rsph17029_3750, crx:CRECT_1406, crx:CRECT_1405, psf:PSE_3210, crx:CRECT_1246, woc:BA177_15550, hhy:Halhy_4875, oct:FTO60_14680, hbu:Hbut_0679, crx:CRECT_1155, crx:CRECT_1154, crx:CRECT_1684, crx:CRECT_2215, crx:CRECT_1755, bic:LMTR13_09660, hni:W911_04430, mbn:Mboo_1230, rhj:HZY79_12550, nba:CUN60_05185, tpi:TREPR_3204, crx:CRECT_0942, crx:CRECT_0755, gme:Gmet_1922, cgra:CGRAC_2063